Valine, leucine, and isoleucine metabolism in Cardiobacterium hominis ATCC 15826
Subsystem of EMBL GEMs Cardiobacterium hominis ATCC 15826, a genome-scale metabolic model of Cardiobacterium hominis ATCC 15826. It holds 16 reactions and 12 genes.
The model file names no subsystems; reactions are grouped by the subsystem or pathway that their identifiers have in BiGG, VMH, KEGG or MetaCyc, so a group may be only a fragment of its pathway.

1. Acetolactate synthase (ACLS), EC 2.2.1.6
   H+ + 2 Pyruvate -> (S)-2-Acetolactate + CO2  (cytosol)
   Genes: ilvN and ilvB

2. Ketol-acid reductoisomerase (2,3-dihydroxy-3-methylbutanoate) (KARA1), EC 1.1.1.86
   (R)-2,3-Dihydroxy-3-methylbutanoate + NADP+ <-> (S)-2-Acetolactate + H+ + NADPH  (cytosol)
   Genes: ilvC

3. Dihydroxy-acid dehydratase (2,3-dihydroxy-3-methylbutanoate) (DHAD1), EC 4.2.1.9
   (R)-2,3-Dihydroxy-3-methylbutanoate -> 3-Methyl-2-oxobutanoate + H2O  (cytosol)
   Genes: WP_040355378.1

4. 2-isopropylmalate synthase (IPPS), EC 2.3.3.13
   3-Methyl-2-oxobutanoate + Acetyl-CoA + H2O -> 3-Carboxy-3-hydroxy-4-methylpentanoate + CoA + H+  (cytosol)
   Genes: leuA

5. 2-isopropylmalate hydratase (IPPMIb), EC 4.2.1.33
   2-Isopropylmaleate + H2O <-> 3-Carboxy-3-hydroxy-4-methylpentanoate  (cytosol)
   Genes: leuC and leuD

6. Valine transaminase (VALTA), EC 2.6.1.6
   2-Oxoglutarate + L-Valine <-> 3-Methyl-2-oxobutanoate + L-Glutamate  (cytosol)
   Genes: ilvE

7. Isoleucine transaminase (ILETA), EC 2.6.1.42
   2-Oxoglutarate + L-Isoleucine <-> (S)-3-Methyl-2-oxopentanoate + L-Glutamate  (cytosol)
   Genes: ilvE

8. Leucine transaminase (LEUTA), EC 2.6.1.67
   2-Oxoglutarate + L-Leucine <-> 4-Methyl-2-oxopentanoate + L-Glutamate  (cytosol)
   Genes: ilvE

9. Leucine transaminase (irreversible) (LEUTAi), EC 2.6.1.67
   4-Methyl-2-oxopentanoate + L-Glutamate -> 2-Oxoglutarate + L-Leucine  (cytosol)
   Genes: EL199_RS07595

10. 3-isopropylmalate dehydrogenase (IPMD), EC 1.1.1.85
   3-Carboxy-2-hydroxy-4-methylpentanoate + NAD+ -> 3-Carboxy-4-methyl-2-oxopentanoate + H+ + NADH  (cytosol)
   Genes: leuB

11. 2-Oxo-4-methyl-3-carboxypentanoate decarboxylation (OMCDC), EC 1.1.1.85
   3-Carboxy-4-methyl-2-oxopentanoate + H+ -> 4-Methyl-2-oxopentanoate + CO2  (cytosol)
   Genes: none (spontaneous)

12. 3-isopropylmalate dehydratase (IPPMIa), EC 4.2.1.33
   3-Carboxy-2-hydroxy-4-methylpentanoate <-> 2-Isopropylmaleate + H2O  (cytosol)
   Genes: leuC and leuD

13. L-threonine deaminase (THRD_L), EC 4.3.1.19
   L-Threonine -> 2-Oxobutanoate + Ammonium  (cytosol)
   Genes: WP_004139022.1 or EL199_RS03030

14. 2-aceto-2-hydroxybutanoate synthase (ACHBS), EC 2.2.1.6
   2-Oxobutanoate + H+ + Pyruvate -> (S)-2-Aceto-2-hydroxybutanoate + CO2  (cytosol)
   Genes: ilvN and ilvB

15. Ketol-acid reductoisomerase (2-Acetolactate) (KARA2), EC 1.1.1.86
   (S)-2-Aceto-2-hydroxybutanoate + H+ + NADPH <-> (R)-2,3-Dihydroxy-3-methylpentanoate + NADP+  (cytosol)
   Genes: ilvC

16. Dihydroxy-acid dehydratase (2,3-dihydroxy-3-methylpentanoate) (DHAD2), EC 4.2.1.9
   (R)-2,3-Dihydroxy-3-methylpentanoate -> (S)-3-Methyl-2-oxopentanoate + H2O  (cytosol)
   Genes: WP_040355378.1